Sulfur metabolism in Propionibacterium freudenreichii subsp. shermanii CIRM-BIA1
Subsystem of AGORA 1.03 Propionibacterium freudenreichii subsp. shermanii CIRM-BIA1, a genome-scale metabolic model of Propionibacterium freudenreichii subsp. shermanii CIRM-BIA1. It holds 7 reactions and 6 genes.

- Menaquinol 8 + Phosphoadenosine phosphosulfate => 2 H+ + Menaquinone 8 + adenosine 3,5-bismonophosphate(4-) + Sulfite in the cytosol. Adenosine phosphosulfate reductase (Menaquinol), encoded by g.3231.peg.1607.
- AMP + FAD + 2 H+ + Sulfite <=> 5-adenylyl sulfate(2-) + FADH2 in the cytosol. AMP,sulfite:(FAD) oxidoreductase, no gene assigned.
- 3 Oxidized ferredoxin + 3 H2O + Hydrogen sulfide <=> 3 Reduced ferredoxin + 2 H+ + Sulfite in the cytosol. Sulfite reductase (ferredoxin), encoded by g.3231.peg.1621.
- 5 H+ + 3 NADPH + Sulfite => 3 H2O + Hydrogen sulfide + 3 NADP+ in the cytosol. sulfite reductase (NADPH2), no gene assigned.
- ATP + GTP + H2O + sulfate => 5-adenylyl sulfate(2-) + GDP + phosphate + Diphosphate in the cytosol. Sulfate adenyltransferase (EC 2.7.7.4), encoded by g.3231.peg.1644 and g.3231.peg.1209.
- H2O + Phosphoadenosine phosphosulfate + Reduced thioredoxin => AMP + 2 H+ + phosphate + Sulfite + Oxidized thioredoxin in the cytosol. AMP,sulfite:thioredoxin-disulfide oxidoreductase(adenosine-5-phosphosulfate-forming), encoded by g.3231.peg.1607 and g.3231.peg.1607.
- H+ + NADPH + Oxidized thioredoxin <=> NADP+ + Reduced thioredoxin in the cytosol. Thioredoxin reductase (EC 1.8.1.9), encoded by g.3231.peg.1190 or g.3231.peg.1203.

Genes: g.3231.peg.1607, g.3231.peg.1621, g.3231.peg.1644, g.3231.peg.1209, g.3231.peg.1190, g.3231.peg.1203